One subsystem of AGORA2 Escherichia coli KTE196, a genome-scale metabolic model of Escherichia coli KTE196, version 2.01: 19 reactions and 13 genes.

1. 8-amino-7-oxononanoate synthase, EC 2.3.1.47
   L-alanine + H+ + Pimeloyl-CoA ⇌ 8-Amino-7-oxononanoate + CO2 + CoA  (cytosol)

2. adenosylmethionine-8-amino-7-oxononanoate transaminase, EC 2.6.1.62
   8-Amino-7-oxononanoate + S-Adenosyl-L-methionine ⇌ S-Adenosyl-4-methylthio-2-oxobutanoate + 7,8-Diaminononanoate  (cytosol)
   Genes: 1181742.3.1484.peg

3. dethiobiotin synthase, EC 6.3.3.3
   ATP + CO2 + 7,8-Diaminononanoate → ADP + Dethiobiotin + 3 H+ + phosphate  (cytosol)
   Genes: 1181742.3.1488.peg or 1181742.3.2439.peg

4. Biotin synthase, EC 2.8.1.6
   S-Adenosyl-L-methionine + Dethiobiotin + Sulfur → Biotin + 5-Deoxyadenosine + H+ + L-methionine  (cytosol)
   Genes: 1181742.3.1485.peg

5. Biotin-amide amidohydrolase
   Biotin amide + H2O ⇌ Biotin + Ammonium  (cytosol)
   Genes: A153_RS21190 or WP_001612133.1

6. Biotin sulfoxide reductase, EC 1.-.-.-
   d-biotin d-sulfoxide + H+ + NADH → Biotin + H2O + NAD+  (cytosol)
   Genes: A153_RS01195 or WP_001614064.1

7. Biotin sulfoxide reductase, EC 1.-.-.-
   d-biotin d-sulfoxide + H+ + NADPH → Biotin + H2O + NADP+  (cytosol)
   Genes: WP_001614064.1 or A153_RS01195

8. biotin-carboxyl-carrier-protein:carbon-dioxide ligase (ADP-forming)
   Holocarboxylase (biotin covalent bound to Lys residue of apoC) + ATP + Bicarbonate → ADP + Carboxybiotin-carboxyl-carrier protein + H+ + phosphate  (cytosol)
   Genes: (unknown gene and A153_RS02605 and A153_RS21115 and A153_RS02600) or WP_001612560.1

9. Biotinidase (Biotin), EC 3.5.1.12
   Biocytin + H2O → Biotin + L-lysine  (cytosol)
   Genes: A153_RS21190 or WP_001612133.1

10. Malonyl-CoA methyltransferase BioC, EC 2.1.1.197
   S-Adenosyl-L-methionine + Malonyl-CoA → S-Adenosyl-L-homocysteine + Malonyl-CoA methyl ester  (cytosol)

11. Malonyl-CoA condensation catalyzed by FabH
   H+ + Malonyl-[acyl-carrier protein] + Malonyl-CoA methyl ester → 3-ketoglutaryl-ACP methyl ester + CO2 + CoA  (cytosol)

12. 3-ketoacyl-ACP-reductase (FabG)
   3-ketoglutaryl-ACP methyl ester + H+ + NADPH → 3-hydroxyglutaryl-ACP methyl ester + NADP+  (cytosol)

13. 3-hydroxyacyl-ACP-dehydratase (FabZ)
   3-hydroxyglutaryl-ACP methyl ester → Enoylglutaryl-ACP methyl ester + H2O  (cytosol)

14. Enoyl-ACP-reductase (FabI)
   Enoylglutaryl-ACP methyl ester + H+ + NADPH → Glutaryl-ACP methyl ester + NADP+  (cytosol)

15. Glutaryl-ACP condensation catalyzed by FabB or FabF
   Glutaryl-ACP methyl ester + H+ + Malonyl-[acyl-carrier protein] → 3-ketopimeloyl-ACP methyl ester + acyl carrier protein + CO2  (cytosol)

16. 3-ketoacyl-ACP-reductase (FabG)
   3-ketopimeloyl-ACP methyl ester + H+ + NADPH → 3-hydroxypimeloyl-ACP methyl ester + NADP+  (cytosol)

17. 3-hydroxyacyl-ACP-dehydratase (FabZ)
   3-hydroxypimeloyl-ACP methyl ester → Enoylpimeloyl-ACP methyl ester + H2O  (cytosol)

18. Enoyl-ACP-reductase (FabI)
   Enoylpimeloyl-ACP methyl ester + H+ + NADPH → NADP+ + Pimeloyl-ACP methyl ester  (cytosol)

19. Cleavage of ester from pimeloyl-ACP methyl ester (BioH), EC 3.1.1.85
   H2O + Pimeloyl-ACP methyl ester → H+ + methanol + Pimeloyl-ACP  (cytosol)
   Genes: 1181742.3.4259_4.peg

Genes: 1181742.3.1484.peg, A153_RS21190, WP_001612133.1, A153_RS01195, WP_001614064.1, A153_RS02605, A153_RS21115, A153_RS02600, WP_001612560.1, 1181742.3.1485.peg, 1181742.3.1488.peg, 1181742.3.2439.peg, 1181742.3.4259_4.peg

Subsystem: Biotin metabolism